# Cardiolipin Biosynthesis CL(22:5(7Z,10Z,13Z,16Z,19Z)/18:1(9Z)/20:2(11Z,14Z)/16:1(9Z)) (SMP0701090)

Organism: Rattus norvegicus
Category: Metabolite Pathway / Metabolic
Propagated by homology from SMP0

## Description
Cardiolipin (CL) is an important component of the inner mitochondrial membrane where it constitutes about 20% of the total lipid composition. It is essential for the optimal function of numerous enzymes that are involved in mitochondrial energy metabolism (Wikipedia). Cardiolipin biosynthesis occurs mainly in the mitochondria, but there also exists an alternative synthesis route for CDP-diacylglycerol that takes place in the endoplasmic reticulum. This second route may supplement this pathway. All membrane-localized enzymes are coloured dark green in the image. First, dihydroxyacetone phosphate (or glycerone phosphate) from glycolysis is used by the cytosolic enzyme glycerol-3-phosphate dehydrogenase [NAD(+)] to synthesize sn-glycerol 3-phosphate. Second, the mitochondrial outer membrane enzyme glycerol-3-phosphate acyltransferase esterifies an acyl-group to the sn-1 position of sn-glycerol 3-phosphate to form 1-acyl-sn-glycerol 3-phosphate (lysophosphatidic acid or LPA). Third, the enzyme 1-acyl-sn-glycerol-3-phosphate acyltransferase converts LPA into phosphatidic acid (PA or 1,2-diacyl-sn-glycerol 3-phosphate) by esterifying an acyl-group to the sn-2 position of the glycerol backbone. PA is then transferred to the inner mitochondrial membrane to continue cardiolipin synthesis. Fourth, magnesium-dependent phosphatidate cytidylyltransferase catalyzes the conversion of PA into CDP-diacylglycerol. Fifth, CDP-diacylglycerol--glycerol-3-phosphate 3-phosphatidyltransferase synthesizes phosphatidylglycerophosphate (PGP). Sixth, phosphatidylglycerophosphatase and protein-tyrosine phosphatase dephosphorylates PGP to form phosphatidylglycerol (PG). Last, cardiolipin synthase catalyzes the synthesis of cardiolipin by transferring a phosphatidyl group from a second CDP-diacylglycerol to PG. It requires a divalent metal cation cofactor.

## References
PMID 15057822, PMID 22673903, PMID 15489334, PMID 15632090